Generated by homology with MetaCyc database (JunGeng/Microbiota-D3): inosine-5'-phosphate biosynthesis I
Organism: an organism or community that the file does not name
4 reactions and 3 genes.

1. inosine monophosphate cyclohydrolase;IMP cyclohydrolase (IMPCYCLOHYDROLASE-RXN), EC 3.5.4.10
   IMP + H2O <-> 5-formamido-1-(5-phospho-D-ribosyl)-imidazole-4-carboxamide  (system)
   Genes: YP_007824787.1

2. phosphoribosylaminoimidazolecarboxamide formyltransferase;AICAR transformylase;aminoimidazole carboxamide ribonucleotide formyltransferase (AICARTRANSFORM-RXN), EC 2.1.2.3
   5-amino-1-(5-phospho-D-ribosyl)imidazole-4-carboxamide + FORMYL-THF-GLU-N <-> 5-formamido-1-(5-phospho-D-ribosyl)-imidazole-4-carboxamide + H4PteGlun  (system)
   Genes: YP_007824787.1

3. phosphoribosylaminoimidazole-succinocarboxamide synthase;phosphoribosylamidoimidazole-succinocarboxamide synthetase (SAICARSYN-RXN), EC 6.3.2.6
   ATP + L-aspartate + 5-amino-1-(5-phospho-D-ribosyl)imidazole-4-carboxylate -> ADP + 5'-phosphoribosyl-4-(N-succinocarboxamide)-5-aminoimidazole + H+ + phosphate  (system)
   Genes: YP_007824441.1

4. adenylosuccinate lyase;SAICAR lyase;5'-phosphoribosyl-4-(N-succinocarboxamide)-5-aminoimidazole lyase (AICARSYN-RXN), EC 4.3.2.2
   5'-phosphoribosyl-4-(N-succinocarboxamide)-5-aminoimidazole <-> 5-amino-1-(5-phospho-D-ribosyl)imidazole-4-carboxamide + fumarate  (system)
   Genes: YP_007824466.1